EMBL GEMs Streptomyces alni CGMCC 4 3510: Threonine and Lysine Metabolism
Organism: Streptomyces alni CGMCC 4 3510
13 reactions and 19 genes.
The model file names no subsystems; reactions are grouped by the subsystem or pathway that their identifiers have in BiGG, VMH, KEGG or MetaCyc, so a group may be only a fragment of its pathway.

1. Aspartate kinase (ASPK), EC 2.7.2.4
   L-Aspartate + ATP ⇌ 4-Phospho-L-aspartate + ADP  (cytosol)
   Genes: WP_093712187.1

2. Aspartate-semialdehyde dehydrogenase (ASAD), EC 1.2.1.11
   L-Aspartate 4-semialdehyde + NADP+ + Phosphate ⇌ 4-Phospho-L-aspartate + H+ + NADPH  (cytosol)
   Genes: WP_093716923.1

3. L-allo-threonine dehydrogenase (ATHRDHr), EC 1.1.1.381
   L-Allo-threonine + NADP+ ⇌ L-2-Amino-3-oxobutanoate + H+ + NADPH  (cytosol)
   Genes: WP_093713092.1

4. Homoserine dehydrogenase (NADPH) (HSDy), EC 1.1.1.3
   L-Homoserine + NADP+ ⇌ L-Aspartate 4-semialdehyde + H+ + NADPH  (cytosol)
   Genes: WP_093715117.1

5. Dihydrodipicolinate synthase (DHDPS)
   L-Aspartate 4-semialdehyde + Pyruvate → 2,3-Dihydrodipicolinate + H+ + 2 H2O  (cytosol)
   Genes: WP_093716504.1 or WP_093716924.1

6. Dihydrodipicolinate reductase (NADPH) (DHDPRy), EC 1.3.1.26
   2,3-Dihydrodipicolinate + H+ + NADPH → NADP+ + 2,3,4,5-Tetrahydrodipicolinate  (cytosol)
   Genes: WP_093716507.1

7. Tetrahydrodipicolinate succinylase (THDPS), EC 2.3.1.117
   H2O + Succinyl-CoA + 2,3,4,5-Tetrahydrodipicolinate → CoA + N-Succinyl-2-L-amino-6-oxoheptanedioate  (cytosol)
   Genes: WP_093712067.1 or WP_093714412.1

8. Succinyldiaminopimelate transaminase (SDPTA), EC 2.6.1.17
   2-Oxoglutarate + N-Succinyl-LL-2,6-diaminoheptanedioate ⇌ L-Glutamate + N-Succinyl-2-L-amino-6-oxoheptanedioate  (cytosol)
   Genes: WP_093717023.1 or WP_093717128.1

9. Homoserine kinase (HSK), EC 2.7.1.39
   ATP + L-Homoserine → ADP + H+ + O-Phospho-L-homoserine  (cytosol)
   Genes: WP_093715115.1

10. Threonine synthase (THRS), EC 4.2.3.1
   H2O + O-Phospho-L-homoserine → Phosphate + L-Threonine  (cytosol)
   Genes: WP_093715116.1 or WP_093715502.1

11. Succinyl-diaminopimelate desuccinylase (SDPDS), EC 3.5.1.18
   H2O + N-Succinyl-LL-2,6-diaminoheptanedioate → LL-2,6-Diaminoheptanedioate + Succinate  (cytosol)
   Genes: WP_093717125.1

12. Diaminopimelate epimerase (DAPE), EC 5.1.1.7
   LL-2,6-Diaminoheptanedioate ⇌ Meso-2,6-Diaminoheptanedioate  (cytosol)
   Genes: WP_093713616.1

13. Diaminopimelate decarboxylase (DAPDC), EC 4.1.1.20
   Meso-2,6-Diaminoheptanedioate + H+ → CO2 + L-Lysine  (cytosol)
   Genes: WP_093712646.1 or WP_093714295.1 or WP_093715118.1

Genes: WP_093716923.1, WP_093712187.1, WP_093713092.1, WP_093712646.1, WP_093714295.1, WP_093715118.1, WP_093713616.1, WP_093716507.1, WP_093716504.1, WP_093716924.1, WP_093715117.1, WP_093715115.1, WP_093717125.1, WP_093717023.1, WP_093717128.1, WP_093712067.1, WP_093714412.1, WP_093715116.1, WP_093715502.1